Vitamins and Cofactor Biosynthesis in Cellulosimicrobium cellulans PSBB019
Subsystem of EMBL GEMs Cellulosimicrobium cellulans PSBB019, a genome-scale metabolic model of Cellulosimicrobium cellulans PSBB019. It holds 3 reactions and 3 genes.
The model file names no subsystems; reactions are grouped by the subsystem or pathway that their identifiers have in BiGG, VMH, KEGG or MetaCyc, so a group may be only a fragment of its pathway.

1. Acyl Carrier Protein Synthase (ACPS), EC 3.6.1.-
   CoA + H2O -> 2 H+ + Pantetheine 4'-phosphate + Adenosine 3',5'-bisphosphate  (cytosol)
   Genes: WP_087471909.1

2. 2C-methyl-D-erythritol 2,4 cyclodiphosphate dehydratase (MECDPDH4)
   2-C-methyl-D-erythritol 2,4-cyclodiphosphate + H+ + Ferredoxin (reduced form 4:2) -> 1-hydroxy-2-methyl-2-(E)-butenyl 4-diphosphate + H2O + Ferredoxin (oxidized form 4:2)  (cytosol)
   Genes: WP_087471743.1

3. Phosphopantothenate-cysteine ligase (PPNCL), EC 6.3.2.5
   D-4'-Phosphopantothenate + CTP + L-Cysteine -> N-((R)-4-Phosphopantothenoyl)-L-cysteine + CDP + H+ + Phosphate  (cytosol)
   Genes: WP_087472024.1